. (ModelSEED/MicrobiomeNotebooks): Transport
Organism: Phocaeicola plebeius DSM 17135
81 reactions and 93 genes.
The model file names no subsystems; reactions are grouped by the subsystem or pathway that their identifiers have in BiGG, VMH, KEGG or MetaCyc, so a group may be only a fragment of its pathway.

1. ADNt2r
   H+ [extracellular] + Adenosine [extracellular] <-> H+ [cytosol] + Adenosine [cytosol]
   Genes: CDLIDF_12840

2. Transport of dicarboxylates, extracellular, EC 2.A.56.-.-
   H+ [extracellular] + Fumarate [extracellular] <-> H+ [cytosol] + Fumarate [cytosol]
   Genes: CDLIDF_09640

3. Transport of succinate, extracellular, EC 2.A.56.-.-
   Succinate [extracellular] + H+ [extracellular] <-> Succinate [cytosol] + H+ [cytosol]
   Genes: CDLIDF_09640

4. Lead (Pb+2) ABC transporter
   H2O [cytosol] + ATP [cytosol] + Pb [cytosol] -> ADP [cytosol] + Phosphate [cytosol] + H+ [cytosol] + Pb [extracellular]
   Genes: CDLIDF_11355

5. phosphate ABC transporter permease protein
   PPi [cytosol] + H+ [cytosol] -> PPi [extracellular] + H+ [extracellular]
   Genes: CDLIDF_01300

6. Cadmium-translocating P-type ATPase, EC 3.6.3.3, 3.6.3.46, 3.A.3.-.-
   H2O [cytosol] + ATP [cytosol] + Cd2+ [cytosol] -> ADP [cytosol] + Phosphate [cytosol] + H+ [cytosol] + Cd2+ [extracellular]
   Genes: CDLIDF_11355

7. cadminum transport out via antiport
   H+ [extracellular] + K+ [extracellular] + Cd2+ [cytosol] <-> H+ [cytosol] + K+ [cytosol] + Cd2+ [extracellular]
   Genes: CDLIDF_09570

8. INSt2r
   H+ [extracellular] + Inosine [extracellular] <-> H+ [cytosol] + Inosine [cytosol]
   Genes: CDLIDF_12840

9. H2Ot5
   H2O [extracellular] <-> H2O [cytosol]
   Genes: CDLIDF_13845

10. Transport of cytidine, extracellular
   H+ [extracellular] + Cytidine [extracellular] <-> H+ [cytosol] + Cytidine [cytosol]
   Genes: CDLIDF_12840

11. Transport of thymidine, extracellular
   H+ [extracellular] + Thymidine [extracellular] <-> H+ [cytosol] + Thymidine [cytosol]
   Genes: CDLIDF_12840

12. chromate transport out via proton antiport, EC 2.A.51.-.-
   H+ [extracellular] + chromate [cytosol] <-> H+ [cytosol] + chromate [extracellular]
   Genes: CDLIDF_09085 or CDLIDF_09090

13. Ammonia transport via diffusion
   NH3 [extracellular] <-> NH3 [cytosol]
   Genes: CDLIDF_16735

14. potassium irreversible transport via proton symporter, EC 2.A.37.-.-
   H+ [extracellular] + K+ [extracellular] <-> H+ [cytosol] + K+ [cytosol]
   Genes: CDLIDF_14795 or CDLIDF_06385

15. phosphate-transporting ATPase, EC 3.6.3.27, 3.A.1.7.-, 7.3.2.1
   H2O [cytosol] + ATP [cytosol] + Phosphate [extracellular] -> ADP [cytosol] + 2 Phosphate [cytosol] + H+ [cytosol]
   Genes: (CDLIDF_10255 and CDLIDF_10260 and CDLIDF_10250 and CDLIDF_10265) or CDLIDF_01080 or CDLIDF_01690 or CDLIDF_02175 or CDLIDF_02180 or CDLIDF_06075 or CDLIDF_06270 or CDLIDF_07550 or CDLIDF_08555 or CDLIDF_08565 or CDLIDF_09065 or CDLIDF_09820 or CDLIDF_10065 or CDLIDF_12860 or CDLIDF_14030

16. Transport of deoxyadenosine, extracellular
   H+ [extracellular] + Deoxyadenosine [extracellular] <-> H+ [cytosol] + Deoxyadenosine [cytosol]
   Genes: CDLIDF_12840 or CDLIDF_12840

17. Uridine permease
   H+ [extracellular] + Uridine [extracellular] <-> H+ [cytosol] + Uridine [cytosol]
   Genes: CDLIDF_12840

18. Transport of deoxycytidine, extracellular
   H+ [extracellular] + Deoxycytidine [extracellular] <-> H+ [cytosol] + Deoxycytidine [cytosol]
   Genes: CDLIDF_12840

19. Galactitol transport via PEP:Pyr PTS
   Phosphoenolpyruvate [cytosol] + Dulcose [extracellular] <-> Pyruvate [cytosol] + Galactitol 1-phosphate [cytosol]
   Genes: CDLIDF_06315

20. pyruvate reversible transport via proton symport
   Pyruvate [extracellular] + H+ [extracellular] <-> Pyruvate [cytosol] + H+ [cytosol]

21. spermidine transport via ABC system, EC 3.6.3.31
   H2O [cytosol] + ATP [cytosol] + Spermidine [extracellular] -> ADP [cytosol] + Phosphate [cytosol] + H+ [cytosol] + Spermidine [cytosol]
   Genes: CDLIDF_08240 and CDLIDF_08235 and CDLIDF_08225 and CDLIDF_08230

22. D-xylose transport in via proton symport
   H+ [extracellular] + Xylose [extracellular] <-> H+ [cytosol] + Xylose [cytosol]
   Genes: CDLIDF_08030

23. putrescine transport via ABC system, EC 3.6.3.31
   H2O [cytosol] + ATP [cytosol] + Putrescine [extracellular] -> ADP [cytosol] + Phosphate [cytosol] + H+ [cytosol] + Putrescine [cytosol]
   Genes: CDLIDF_08240 and CDLIDF_08235 and CDLIDF_08225 and CDLIDF_08230

24. D-glucuronate transport via proton symport, reversible, EC 2.A.1.14.-
   H+ [extracellular] + Glucuronate [extracellular] <-> H+ [cytosol] + Glucuronate [cytosol]
   Genes: CDLIDF_06305

25. Xanthine ion-coupled transport, EC 2.A.40.-.-
   H+ [extracellular] + XAN [extracellular] <-> H+ [cytosol] + XAN [cytosol]
   Genes: CDLIDF_06825

26. NADH dehydrogenase (ubiquinone-8 & 3.5 protons), EC 1.6.5.3
   NADH [cytosol] + 4.5 H+ [cytosol] + Ubiquinone-8 [cytosol] -> NAD [cytosol] + 3.5 H+ [extracellular] + Ubiquinol-8 [cytosol]
   Genes: CDLIDF_07635 and CDLIDF_07630 and CDLIDF_07625 and CDLIDF_07660 and CDLIDF_07650 and CDLIDF_07660 and CDLIDF_07640 and CDLIDF_07665 and CDLIDF_07655 and CDLIDF_07645 and CDLIDF_07670

27. D-galacturonate transport via proton symport, reversible, EC 2.A.1.14.-
   H+ [extracellular] + D-Galacturonate [extracellular] <-> H+ [cytosol] + D-Galacturonate [cytosol]
   Genes: CDLIDF_06305

28. D-galactose transport in via proton symport
   H+ [extracellular] + Galactose [extracellular] <-> H+ [cytosol] + Galactose [cytosol]
   Genes: CDLIDF_16085

29. Inorganic phosphate transporter, EC 2.A.20.-.-
   Phosphate [cytosol] + H+ [cytosol] -> Phosphate [extracellular] + H+ [extracellular]
   Genes: CDLIDF_01300

30. Proton sodium antiport
   H+ [cytosol] + Na+ [extracellular] <-> H+ [extracellular] + Na+ [cytosol]
   Genes: CDLIDF_00135 or CDLIDF_02210 or CDLIDF_14775 or CDLIDF_14775 or CDLIDF_16865

31. phosphonate-transporting ATPase, EC 3.6.3.28, 7.3.2.2
   H2O [cytosol] + ATP [cytosol] + Phosphonate [extracellular] -> ADP [cytosol] + Phosphate [cytosol] + H+ [cytosol] + Phosphonate [cytosol]
   Genes: CDLIDF_03230 or CDLIDF_15270 or CDLIDF_16000

32. manganese transport in via proton symport, EC 2.A.55.-.-
   Mn2+ [extracellular] + H+ [extracellular] -> Mn2+ [cytosol] + H+ [cytosol]
   Genes: CDLIDF_16435

33. Guanosine ion-coupled transport
   H+ [extracellular] + Guanosine [extracellular] <-> H+ [cytosol] + Guanosine [cytosol]
   Genes: CDLIDF_12840

34. D-malate transport in via proton symport
   H+ [extracellular] + D-Malate [extracellular] <-> H+ [cytosol] + D-Malate [cytosol]
   Genes: CDLIDF_09640

35. phosphate transport in/out via three Na+ symporter, EC 2.A.58.-.-
   Phosphate [extracellular] + 3 Na+ [extracellular] -> Phosphate [cytosol] + 3 Na+ [cytosol]
   Genes: CDLIDF_03410

36. magnesium transport in/out via permease (no H+), EC 1.A.35.-.-
   Mg [cytosol] <-> Mg [extracellular]
   Genes: CDLIDF_08190 or CDLIDF_08395

37. L-fucose transport via proton symport
   H+ [extracellular] + L-Fucose [extracellular] <-> H+ [cytosol] + L-Fucose [cytosol]
   Genes: CDLIDF_00530 or CDLIDF_04245 or CDLIDF_09695

38. sulfate transport in via proton symport, EC 2.A.53.-.-
   Sulfate [extracellular] + H+ [extracellular] <-> Sulfate [cytosol] + H+ [cytosol]
   Genes: CDLIDF_04870

39. Vitamin ABC transport
   H2O [cytosol] + ATP [cytosol] + Vitamin B12 [extracellular] -> ADP [cytosol] + Phosphate [cytosol] + H+ [cytosol] + Vitamin B12 [cytosol]
   Genes: (CDLIDF_01680 or CDLIDF_09055) and (CDLIDF_01685 or CDLIDF_09060) and (CDLIDF_01690 or CDLIDF_09065)

40. Potassium uptake, EC 1.A.1.-.-
   K+ [cytosol] -> K+ [extracellular]
   Genes: CDLIDF_01210

41. L-rhamnose transport via proton symport
   H+ [extracellular] + L-Rhamnose [extracellular] <-> H+ [cytosol] + L-Rhamnose [cytosol]
   Genes: CDLIDF_04610

42. L-lysine transport out via proton antiport reversible
   L-Lysine [cytosol] + H+ [extracellular] -> L-Lysine [extracellular] + H+ [cytosol]
   Genes: CDLIDF_11080 or CDLIDF_04950 or CDLIDF_06355 or CDLIDF_06360 or CDLIDF_11180

43. adenine transport in via proton symport
   H+ [extracellular] + Adenine [extracellular] <-> H+ [cytosol] + Adenine [cytosol]
   Genes: CDLIDF_12840

44. Adenosylcobalamin transport via ABC system (periplasm), EC 3.6.3.33
   H2O [cytosol] + ATP [cytosol] + Calomide [extracellular] -> ADP [cytosol] + Phosphate [cytosol] + H+ [cytosol] + Calomide [cytosol]
   Genes: (CDLIDF_01680 or CDLIDF_09055) and (CDLIDF_01685 or CDLIDF_09060) and (CDLIDF_01690 or CDLIDF_09065)

45. deoxyuridine transport in via proton symport (periplasm)
   H+ [extracellular] + Deoxyuridine [extracellular] <-> H+ [cytosol] + Deoxyuridine [cytosol]
   Genes: CDLIDF_12840

46. Cob(1)alamin transport via ABC system (periplasm), EC 3.6.3.33
   H2O [cytosol] + ATP [cytosol] + Cbl [extracellular] -> ADP [cytosol] + Phosphate [cytosol] + H+ [cytosol] + Cbl [cytosol]
   Genes: (CDLIDF_01680 or CDLIDF_09055) and (CDLIDF_01685 or CDLIDF_09060) and (CDLIDF_01675 or CDLIDF_06105 or CDLIDF_09045) and (CDLIDF_01690 or CDLIDF_09065)

47. deoxyinosine transport in via proton symport (periplasm)
   H+ [extracellular] + Deoxyinosine [extracellular] <-> H+ [cytosol] + Deoxyinosine [cytosol]
   Genes: CDLIDF_12840

48. deoxyguanosine transport in via proton symport (periplasm)
   H+ [extracellular] + Deoxyguanosine [extracellular] <-> H+ [cytosol] + Deoxyguanosine [cytosol]
   Genes: CDLIDF_12840

49. hydrogenase (ubiquinone-8: 2 protons) (periplasm), EC 1.18.99.1
   2 H+ [cytosol] + H2 [cytosol] + Ubiquinone-8 [cytosol] -> 2 H+ [extracellular] + Ubiquinol-8 [cytosol]
   Genes: CDLIDF_10085

50. Nitrate reductase (Ubiquinol-8) (periplasm), EC 1.7.99.4
   H+ [extracellular] + Nitrate [cytosol] + Ubiquinol-8 [cytosol] -> H2O [cytosol] + Nitrite [cytosol] + Ubiquinone-8 [cytosol]
   Genes: CDLIDF_11705

51. cobalt (Co+2) transport via diffusion (extracellular to periplasm)
   Co2+ [cytosol] <-> Co2+ [extracellular]
   Genes: CDLIDF_08395

52. chloride (Cl-1) transport via diffusion (extracellular to periplasm)
   Cl- [extracellular] <-> Cl- [cytosol]
   Genes: CDLIDF_08670 or CDLIDF_17010

53. Mercury (Hg+2) ABC transporter (periplasm)
   H2O [cytosol] + ATP [cytosol] + Hg2+ [cytosol] -> ADP [cytosol] + Phosphate [cytosol] + H+ [cytosol] + Hg2+ [extracellular]
   Genes: CDLIDF_11355

54. rxa45615_c
   2 H+ [cytosol] + 3 Na+ [cytosol] + 2 Reducedferredoxin [cytosol] + Methanophenazine [cytosol] <-> 2 H+ [extracellular] + 3 Na+ [extracellular] + 2 Oxidizedferredoxin [cytosol] + Dihydromethanophenazine [cytosol]
   Genes: CDLIDF_17025 or CDLIDF_17030 or CDLIDF_17040 or CDLIDF_17020 or CDLIDF_17045 or CDLIDF_17035

55. Tetrathionate transport in via proton symport
   H+ [extracellular] + Tetrathionate [extracellular] <-> H+ [cytosol] + Tetrathionate [cytosol]

56. acetate reversible transport via proton symport, EC 2.A.1.13.-
   Acetate [extracellular] + H+ [extracellular] <-> Acetate [cytosol] + H+ [cytosol]

57. ATP phosphohydrolase (ferric-ion-transporting), EC 3.6.3.30, 7.2.2.e
   H2O [cytosol] + ATP [cytosol] + fe3 [extracellular] -> ADP [cytosol] + Phosphate [cytosol] + H+ [cytosol] + fe3 [cytosol]

58. O2 transport via diffusion
   O2 [extracellular] -> O2 [cytosol]

59. Methanol diffusion
   Methanol [extracellular] <-> Methanol [cytosol]

60. CO2 transporter via diffusion
   CO2 [extracellular] <-> CO2 [cytosol]

61. ethanol transport via diffusion (extracellular to periplasm)
   Ethanol [cytosol] <-> Ethanol [extracellular]

62. TrnRxn_cpd03662
   n-Butanol [cytosol] <-> n-Butanol [extracellular]

63. acetaldehyde transport via diffusion (extracellular to periplasm)
   Acetaldehyde [cytosol] <-> Acetaldehyde [extracellular]

64. hydrogen transport via diffusion (extracellular to periplasm)
   H2 [cytosol] <-> H2 [extracellular]

65. D-lactate transport via proton symport (periplasm)
   H+ [extracellular] + D-Lactate [extracellular] <-> H+ [cytosol] + D-Lactate [cytosol]

66. (R)-Propane-1,2-diol transport via diffusion (extracellular to periplasm)
   (R)-1,2-Propanediol [cytosol] <-> (R)-1,2-Propanediol [extracellular]

67. h2s transport (periplasm)
   H2S [cytosol] <-> H2S [extracellular]

68. sulfite transport via diffusion (extracellular to periplasm)
   Sulfite [cytosol] <-> Sulfite [extracellular]

69. thiosulfate transport via diffusion (extracellular to periplasm)
   H2S2O3 [cytosol] <-> H2S2O3 [extracellular]

70. melibiose transport in via symport
   H+ [extracellular] + Melibiose [extracellular] -> H+ [cytosol] + Melibiose [cytosol]

71. Copper transport via ABC system
   H2O [cytosol] + ATP [cytosol] + Cu2+ [extracellular] -> ADP [cytosol] + Phosphate [cytosol] + Cu2+ [cytosol] + H+ [cytosol]
   Genes: CDLIDF_11355

72. Copper-transporting ATPase, EC 3.6.3.-, 3.6.3.4, 3.A.3.-.-
   H2O [cytosol] + ATP [cytosol] + Cu2+ [cytosol] -> ADP [cytosol] + Phosphate [cytosol] + Cu2+ [extracellular] + H+ [cytosol]
   Genes: CDLIDF_11355

73. iron (II) transport via ABC system
   H2O [cytosol] + ATP [cytosol] + Fe2+ [extracellular] -> ADP [cytosol] + Phosphate [cytosol] + H+ [cytosol] + Fe2+ [cytosol]
   Genes: CDLIDF_15725

74. iron (II) transport via diffusion (extracellular to periplasm)
   Fe2+ [cytosol] <-> Fe2+ [extracellular]
   Genes: CDLIDF_15725 or CDLIDF_15725

75. zinc transport via ABC system, EC 3.A.1.15.-, 7.2.2.s
   H2O [cytosol] + ATP [cytosol] + Zn2+ [extracellular] -> ADP [cytosol] + Phosphate [cytosol] + Zn2+ [cytosol] + H+ [cytosol]
   Genes: CDLIDF_04785 and CDLIDF_04780 and CDLIDF_06415

76. ZN2t4
   Zn2+ [cytosol] + H+ [extracellular] + K+ [extracellular] <-> Zn2+ [extracellular] + H+ [cytosol] + K+ [cytosol]
   Genes: CDLIDF_09570

77. cytochrome-bd oxidase (2 protons translocated)
   0.5 O2 [cytosol] + 4 H+ [cytosol] + cytochrome-bd-red [cytosol] -> H2O [cytosol] + 2 H+ [extracellular] + cytochrome-bd-ox [cytosol]
   Genes: CDLIDF_10085 and CDLIDF_10090

78. cytochrome-bd reductase (ubiquinol: 2 protons)
   Ubiquinol-8 [cytosol] + cytochrome-bd-ox [cytosol] -> 2 H+ [extracellular] + Ubiquinone-8 [cytosol] + cytochrome-bd-red [cytosol]
   Genes: CDLIDF_10085 and CDLIDF_10090

79. cytochrome-bd reductase (menaquinol: 2 protons)
   Menaquinol 8 [cytosol] + cytochrome-bd-ox [cytosol] -> 2 H+ [extracellular] + Menaquinone 8 [cytosol] + cytochrome-bd-red [cytosol]
   Genes: CDLIDF_10085 and CDLIDF_10090

80. TRANS-RXN-213.ce
   Formate [cytosol] + Oxalate [extracellular] <-> Formate [extracellular] + Oxalate [cytosol]
   Genes: CDLIDF_06835

81. formate transport in via proton symport
   Formate [extracellular] + H+ [extracellular] <-> Formate [cytosol] + H+ [cytosol]

Genes: CDLIDF_12840, CDLIDF_09640, CDLIDF_11355, CDLIDF_01300, CDLIDF_13845, CDLIDF_09085, CDLIDF_09090, CDLIDF_16735, CDLIDF_15725, CDLIDF_14795, CDLIDF_06385, CDLIDF_10255, CDLIDF_10260, CDLIDF_10250, CDLIDF_10265, CDLIDF_01080, CDLIDF_01690, CDLIDF_02175, CDLIDF_02180, CDLIDF_06075, CDLIDF_06270, CDLIDF_07550, CDLIDF_08555, CDLIDF_08565, CDLIDF_09065, CDLIDF_09820, CDLIDF_10065, CDLIDF_12860, CDLIDF_14030, CDLIDF_04785, CDLIDF_04780, CDLIDF_06415, CDLIDF_06315, CDLIDF_08240, CDLIDF_08235, CDLIDF_08225, CDLIDF_08230, CDLIDF_08030, CDLIDF_06305, CDLIDF_06825, CDLIDF_07635, CDLIDF_07630, CDLIDF_07625, CDLIDF_07660, CDLIDF_07650, CDLIDF_07640, CDLIDF_07665, CDLIDF_07655, CDLIDF_07645, CDLIDF_07670, CDLIDF_16085, CDLIDF_09570, CDLIDF_00135, CDLIDF_02210, CDLIDF_14775, CDLIDF_16865, CDLIDF_03230, CDLIDF_15270, CDLIDF_16000, CDLIDF_16435, CDLIDF_03410, CDLIDF_08190, CDLIDF_08395, CDLIDF_00530, CDLIDF_04245, CDLIDF_09695, CDLIDF_04870, CDLIDF_01680, CDLIDF_09055, CDLIDF_01685, CDLIDF_09060, CDLIDF_01210, CDLIDF_04610, CDLIDF_11080, CDLIDF_04950, CDLIDF_06355, CDLIDF_06360, CDLIDF_11180, CDLIDF_10085, CDLIDF_10090, CDLIDF_01675, CDLIDF_06105, CDLIDF_09045, CDLIDF_06835, CDLIDF_11705, CDLIDF_08670, CDLIDF_17010, CDLIDF_17025, CDLIDF_17030, CDLIDF_17040, CDLIDF_17020, CDLIDF_17045, CDLIDF_17035